Ascorbate and aldarate metabolism - Paenibacillus sp. YPG26
KEGG pathway payg00053
Organism: Paenibacillus sp. YPG26 (Prokaryotes > Bacteria > Bacilli > Paenibacillus)
The steps and any description are KEGG's general ones. This genome's genes are matched to them by orthology.
Only part of this genome's gene assignments is listed here.
Class: Metabolism > Carbohydrate metabolism

[Reactions]
L-Ribulose 5-phosphate <=> D-Xylulose 5-phosphate (R05850, EC 5.1.3.4). Catalysed by L-ribulose-5-phosphate 4-epimerase: araD (LDO05_11460).
